One subsystem of AGORA 1.03 Peptoniphilus lacrimalis DSM 7455, a genome-scale metabolic model of Peptoniphilus lacrimalis DSM 7455: 5 reactions.

1. 2-octaprenyl-6-methoxyphenol hydroxylase (anaerobic)
   2-Octaprenyl-6-methoxyphenol + 2 ATP + 3 H2O + NAD+ → 2-Octaprenyl-6-methoxy-1,4-benzoquinol + 2 ADP + 3 H+ + NADH + 2 phosphate  (cytosol)

2. 2-Octaprenyl-6-methoxy-benzoquinol methylase, EC 2.1.1.201
   2-Octaprenyl-6-methoxy-1,4-benzoquinol + S-Adenosyl-L-methionine → 2-Octaprenyl-3-methyl-6-methoxy- 1,4-benzoquinol + S-Adenosyl-L-homocysteine + H+  (cytosol)

3. 2-Octaprenyl-3-methyl-6-methoxy-1,4-benzoquinol hydroxylase (anaerobic)
   2-Octaprenyl-3-methyl-6-methoxy- 1,4-benzoquinol + 2 ATP + 3 H2O + NAD+ → 2-Octaprenyl-3-methyl-5-hydroxy-6-methoxy-1,4-benzoquinol + 2 ADP + 3 H+ + NADH + 2 phosphate  (cytosol)

4. 3-Dimethylubiquinonol 3-methyltransferase, EC 2.1.1.64
   2-Octaprenyl-3-methyl-5-hydroxy-6-methoxy-1,4-benzoquinol + S-Adenosyl-L-methionine → S-Adenosyl-L-homocysteine + H+ + Ubiquinol-8  (cytosol)

5. 2-Octaprenylphenol hydroxylase (anaerobic)
   2-Octaprenylphenol + 2 ATP + 3 H2O + NAD+ → 2-Octaprenyl-6-hydroxyphenol + 2 ADP + 3 H+ + NADH + 2 phosphate  (cytosol)

Subsystem: Ubiquinone and other terpenoid-quinone biosynthesis